A KEGG organism pathway
Organism: Roseobacter denitrificans (Prokaryotes > Bacteria > Alphaproteobacteria > Roseobacter) (part 6 of 9)
The steps and any description are KEGG's general ones. This genome's genes are matched to them by orthology.

Further reactions:
  Glycine <=> 5-Aminolevulinate. Succinyl-CoA + Glycine <=> 5-Aminolevulinate + CoA + CO2 (R00830, EC 2.3.1.37). Catalysed by 5-aminolevulinate synthase: hemA (RD1_0127), hemA (RD1_1576), hemA (RD1_2827), hemA (RD1_3778).
  Sirohydrochlorin <=> Siroheme. Siroheme + 2 H+ <=> Fe2+ + Sirohydrochlorin (R02864, EC 4.99.1.4). Catalysed by uroporphyrin-III C-methyltransferase / precorrin-2 dehydrogenase / sirohydrochlorin ferrochelatase: cysG.
  N-Acetyl-L-citrulline <=> L-Citrulline. N-Acetyl-L-citrulline + H2O <=> Acetate + L-Citrulline (R09107, EC 3.5.1.16). Catalysed by acetylornithine deacetylase: argE.
  Anthraniloyl-CoA <=> 2-Methylquinolin-4-ol. Anthraniloyl-CoA + 2 Malonyl-CoA <=> 2-Methylquinolin-4-ol + 3 CO2 + 3 CoA (R12049, EC 2.3.1.-). Catalysed by acyl carrier protein: RD1_2621, acpP (RD1_3038).
  Indoleglycerol phosphate <=> Indole. Indoleglycerol phosphate <=> Indole + D-Glyceraldehyde 3-phosphate (R02340, EC 4.2.1.20). Catalysed by tryptophan synthase alpha chain: trpA; tryptophan synthase beta chain: trpB.
  Acetate <=> Acetyl-CoA. ATP + Acetate + CoA <=> AMP + Diphosphate + Acetyl-CoA (R00235, EC 6.2.1.1). Catalysed by acetyl-CoA synthetase: acsA (RD1_1117), acsA (RD1_2332).
  L-Gulonate <=> L-Gulono-1,4-lactone. L-Gulono-1,4-lactone + H2O <=> L-Gulonate (R02933, EC 3.1.1.17). Catalysed by gluconolactonase: gnl (RD1_0868), gnl (RD1_3716).
  5,10-Methylenetetrahydrofolate <=> 5-Methyltetrahydrofolate. 5-Methyltetrahydrofolate + NAD+ <=> 5,10-Methylenetetrahydrofolate + NADH + H+ (R07168, EC 1.5.1.54). Catalysed by methylenetetrahydrofolate reductase (NADH): metF (RD1_1762), metF (RD1_3056).
  Thiamine <=> Thiamin diphosphate. ATP + Thiamine <=> AMP + Thiamin diphosphate (R00619, EC 2.7.6.2). Catalysed by thiamine pyrophosphokinase: thiN (RD1_1915).
  2-trans,6-trans-Farnesal <=> Farnesoic acid. 2-trans,6-trans-Farnesal + NAD+ + H2O <=> Farnesoic acid + NADH + H+ (R08146, EC 1.2.1.3). Catalysed by aldehyde dehydrogenase (NAD+): ald.
  (S)-Malate <=> Glyoxylate. (S)-Malate + CoA <=> Acetyl-CoA + H2O + Glyoxylate (R00472, EC 2.3.3.9). Catalysed by malate synthase: glcB (RD1_3325).
  Maleic acid <=> Fumarate (R01087, EC 5.2.1.1). Catalysed by maleate isomerase: RD1_3471.
  Starch <=> Maltodextrin. Starch + n H2O <=> (n+1) Maltodextrin (R11261, EC 3.2.1.68). Catalysed by isoamylase: glgX (RD1_2872).
  L-Threonine <=> 2-Oxobutanoate. L-Threonine <=> 2-Oxobutanoate + Ammonia (R00996, EC 4.3.1.19). Catalysed by threonine dehydratase: ilvA, srr, RD1_3931.
  Ammonia <=> L-Glutamine. ATP + L-Glutamate + Ammonia <=> ADP + Orthophosphate + L-Glutamine (R00253, EC 6.3.1.2). Catalysed by glutamine synthetase: RD1_1497, RD1_1892, RD1_1894, ipuC (RD1_2173), glnA (RD1_2569), glnT (RD1_4250).
  (2R)-3-Sulfolactate <=> 3-Sulfopyruvate. (2R)-3-Sulfolactate + NAD+ <=> 3-Sulfopyruvate + NADH + H+ (R07136, EC 1.1.1.37). Catalysed by malate dehydrogenase: mdh.
  3-Sulfopyruvate <=> Sulfoacetaldehyde. 3-Sulfopyruvate <=> Sulfoacetaldehyde + CO2 (R05774, EC 4.1.1.79). Catalysed by sulfopyruvate decarboxylase subunit alpha: RD1_3812; sulfopyruvate decarboxylase subunit beta: bcpC (RD1_3813).
  L-Arginine <=> L-Ornithine + Urea. L-Arginine + H2O <=> L-Ornithine + Urea (R00551, EC 3.5.3.1). Catalysed by arginase: arcA (RD1_1416).
  N(gamma)-Acetyldiaminobutyrate <=> Ectoine. N(gamma)-Acetyldiaminobutyrate <=> H2O + Ectoine (R06979, EC 4.2.1.108). Catalysed by L-ectoine synthase: ectC (RD1_3431).
  3-Oxopropanoate <=> Acetyl-CoA. 3-Oxopropanoate + CoA + NAD+ <=> Acetyl-CoA + CO2 + NADH + H+ (R00705, EC 1.2.1.18, 1.2.1.27). Catalysed by malonate-semialdehyde dehydrogenase (acetylating) / methylmalonate-semialdehyde dehydrogenase: mmsA (RD1_2990).
  3-Oxopropanoate <=> Acetyl-CoA. 3-Oxopropanoate + CoA + NADP+ <=> Acetyl-CoA + CO2 + NADPH + H+ (R00706, EC 1.2.1.18). Catalysed by malonate-semialdehyde dehydrogenase (acetylating) / methylmalonate-semialdehyde dehydrogenase: mmsA.
  O-Phospho-L-homoserine <=> L-Threonine. O-Phospho-L-homoserine + H2O <=> L-Threonine + Orthophosphate (R01466, EC 4.2.3.1). Catalysed by threonine synthase: thrC (RD1_2141).
  Reduced FMN <=> FMN. Reduced FMN + NAD+ <=> FMN + NADH + H+ (R05705, EC 1.5.1.42). Catalysed by sulfoquinovose monooxygenase component: ntaB (RD1_2312).
  Trimethylamine <=> 2-(Methylthio)ethanesulfonate. Trimethylamine + Coenzyme M <=> 2-(Methylthio)ethanesulfonate + Dimethylamine (R09124, EC 2.1.1.250). Catalysed by trimethylamine---corrinoid protein Co-methyltransferase: RD1_1344, RD1_2530, RD1_2777, RD1_3188.
  D-Galacturonate <=> D-Tagaturonate (R01983, EC 5.3.1.12). Catalysed by glucuronate isomerase: uxaC.
  Acetoacetate <=> (R)-3-Hydroxybutanoate. (R)-3-Hydroxybutanoate + NAD+ <=> Acetoacetate + NADH + H+ (R01361, EC 1.1.1.30). Catalysed by 3-hydroxybutyrate dehydrogenase: bdhA (RD1_2738).
  (Z)-3-Ureidoacrylate peracid <=> (Z)-3-Peroxyaminoacrylate. (Z)-3-Ureidoacrylate peracid + H2O <=> (Z)-3-Peroxyaminoacrylate + Carbamate (R09947, EC 3.5.1.110). Catalysed by ureidoacrylate peracid hydrolase: RD1_1500.
  3-Aminopropanal <=> beta-Alanine. 3-Aminopropanal + NAD+ + H2O <=> beta-Alanine + NADH + H+ (R00904, EC 1.2.1.3). Catalysed by aldehyde dehydrogenase (NAD+): ald.
  UDP-N-acetyl-alpha-D-glucosamine <=> UDP-N-acetyl-2-amino-2-deoxy-D-glucuronate. UDP-N-acetyl-alpha-D-glucosamine + 2 NAD+ + H2O <=> UDP-N-acetyl-2-amino-2-deoxy-D-glucuronate + 2 NADH + 2 H+ (R00421, EC 1.1.1.136). Catalysed by UDP-N-acetyl-D-glucosamine dehydrogenase: RD1_1493.
  S,S-Dimethyl-beta-propiothetin <=> Dimethyl sulfide + Acrylic acid (R02574, EC 4.4.1.3). Catalysed by dimethylpropiothetin dethiomethylase: RD1_2566.
  gamma-Carotene <=> 1'-Hydroxy-gamma-carotene. gamma-Carotene + H2O <=> 1'-Hydroxy-gamma-carotene (R07516, EC 4.2.1.131). Catalysed by carotenoid 1,2-hydratase: crtC.
  1'-Hydroxy-1',2'-dihydro-beta,psi-caroten-4'-one <=> Thiothece-474. 1'-Hydroxy-1',2'-dihydro-beta,psi-caroten-4'-one + S-Adenosyl-L-methionine <=> Thiothece-474 + S-Adenosyl-L-homocysteine (R12753, EC 2.1.1.210). Catalysed by demethylspheroidene O-methyltransferase: crtF.
  1D-myo-Inositol 3-phosphate <=> myo-Inositol. 1D-myo-Inositol 3-phosphate + H2O <=> myo-Inositol + Orthophosphate (R01187, EC 3.1.3.25). Catalysed by myo-inositol-1(or 4)-monophosphatase: RD1_0291, RD1_2209, suhB (RD1_2507).
  Glycerone <=> Glycerone phosphate. ATP + Glycerone <=> ADP + Glycerone phosphate (R01011, EC 2.7.1.29). Catalysed by glycerone kinase: RD1_3702.
  Agmatine <=> Putrescine. Agmatine + H2O <=> Putrescine + Urea (R01157, EC 3.5.3.11). Catalysed by agmatinase: RD1_2715, RD1_3131.
  gamma-L-Glutamylputrescine <=> gamma-Glutamyl-gamma-aminobutyraldehyde. gamma-L-Glutamylputrescine + H2O + Oxygen <=> gamma-Glutamyl-gamma-aminobutyraldehyde + Ammonia + Hydrogen peroxide (R07415, EC 1.4.3.-). Catalysed by gamma-glutamylputrescine oxidase: RD1_1891.
  L-Arginine <=> Guanidinoacetate. L-Arginine + Glycine <=> L-Ornithine + Guanidinoacetate (R00565, EC 2.1.4.1). Catalysed by glycine amidinotransferase: gatM (RD1_1472).
  Sulfate <=> Adenylyl sulfate. ATP + Sulfate <=> Diphosphate + Adenylyl sulfate (R00529, EC 2.7.7.4). Catalysed by sulfate adenylyltransferase: sat (RD1_B0030).
  3'-Phosphoadenylyl sulfate <=> Sulfite. Thioredoxin + 3'-Phosphoadenylyl sulfate <=> Thioredoxin disulfide + Sulfite + Adenosine 3',5'-bisphosphate (R02021, EC 1.8.4.8). Catalysed by phosphoadenosine phosphosulfate reductase: cysH (RD1_2967).
  Sulfite <=> Hydrogen sulfide. Hydrogen sulfide + 3 NADP+ + 3 H2O <=> Sulfite + 3 NADPH + 3 H+ (R00858, EC 1.8.1.2). Catalysed by sulfite reductase (NADPH) hemoprotein beta-component: cysI (RD1_2966).
  2-Oxo-2,3-dihydrofuran-5-acetate <=> 3-Oxoadipate. 2-Oxo-2,3-dihydrofuran-5-acetate + H2O <=> 3-Oxoadipate (R02991, EC 3.1.1.24). Catalysed by 3-oxoadipate enol-lactonase: pcaD (RD1_3932).
  sn-Glycerol 3-phosphate <=> 1-Acyl-sn-glycerol 3-phosphate. sn-Glycerol 3-phosphate + Acyl-CoA <=> 1-Acyl-sn-glycerol 3-phosphate + CoA (R00851, EC 2.3.1.15). Catalysed by glycerol-3-phosphate O-acyltransferase: RD1_1636.
  1-Acyl-sn-glycerol 3-phosphate <=> Phosphatidate. Phosphatidate + CoA <=> 1-Acyl-sn-glycerol 3-phosphate + Acyl-CoA (R02241, EC 2.3.1.51). Catalysed by 1-acyl-sn-glycerol-3-phosphate acyltransferase: RD1_1601.
  2,5-Dioxopentanoate <=> 2-Oxoglutarate. 2,5-Dioxopentanoate + NADP+ + H2O <=> 2-Oxoglutarate + NADPH + H+ (R00264, EC 1.2.1.3). Catalysed by aldehyde dehydrogenase (NAD+): ald.
  (S)-1-Pyrroline-5-carboxylate <=> L-Proline. L-Proline + NAD+ <=> (S)-1-Pyrroline-5-carboxylate + NADH + H+ (R01248, EC 1.5.1.2). Catalysed by pyrroline-5-carboxylate reductase: RD1_2848, proC.
  dTDP-4-oxo-6-deoxy-D-glucose <=> dTDP-4-amino-4,6-dideoxy-D-galactose. dTDP-4-amino-4,6-dideoxy-D-galactose + 2-Oxoglutarate <=> dTDP-4-oxo-6-deoxy-D-glucose + L-Glutamate (R04438, EC 2.6.1.59). Catalysed by dTDP-4-amino-4,6-dideoxygalactose transaminase: RD1_0568.
  Prephenate <=> 3-(4-Hydroxyphenyl)pyruvate. Prephenate + NAD+ <=> 3-(4-Hydroxyphenyl)pyruvate + CO2 + NADH + H+ (R01728, EC 1.3.1.12). Catalysed by cyclohexadieny/prephenate dehydrogenase: tyrC (RD1_3387).
  L-Arogenate <=> L-Tyrosine. L-Arogenate + NAD+ <=> L-Tyrosine + CO2 + NADH + H+ (R00732, EC 1.3.1.43). Catalysed by cyclohexadieny/prephenate dehydrogenase: tyrC.
  Phosphatidate <=> CDP-diacylglycerol. CTP + Phosphatidate <=> Diphosphate + CDP-diacylglycerol (R01799, EC 2.7.7.41). Catalysed by phosphatidate cytidylyltransferase: RD1_2588.
  Siroheme <=> 12,18-Didecarboxysiroheme. Siroheme <=> 12,18-Didecarboxysiroheme + 2 CO2 (R12000, EC 4.1.1.111). Catalysed by siroheme decarboxylase: nirD (RD1_1569), nirG (RD1_1570), nirH (RD1_1571).
  L-Arogenate <=> L-Phenylalanine. L-Arogenate <=> L-Phenylalanine + H2O + CO2 (R00691, EC 4.2.1.51). Catalysed by prephenate dehydratase: pheA.
  6-Dehydro-D-glucose <=> D-Glucose. D-Glucose + NADP+ <=> 6-Dehydro-D-glucose + NADPH + H+ (R12997, EC 1.1.1.432). Catalysed by 6-dehydroglucose reductase: RD1_2311.
  Nitrate <=> Nitrite. Nitrate + Hydroquinone <=> Nitrite + Quinone + H2O (R09497, EC 1.7.5.1). Catalysed by nitrate reductase / nitrite oxidoreductase, alpha subunit: narG; nitrate reductase / nitrite oxidoreductase, beta subunit: narH; nitrate reductase gamma subunit: narI.
  Methanol <=> Formaldehyde. Methanol + 2 Ferricytochrome cL <=> Formaldehyde + 2 Ferrocytochrome cL + 2 H+ (R01146, EC 1.1.2.10). Catalysed by lanthanide-dependent methanol dehydrogenase: moxF (RD1_0890).
  Hexadecanoic acid <=> Palmitoyl-CoA. ATP + Hexadecanoic acid + CoA <=> AMP + Palmitoyl-CoA + Diphosphate (R01280, EC 6.2.1.3). Catalysed by long-chain-fatty-acid---CoA ligase: fadD (RD1_0546), RD1_0702, RD1_2849.
  Ubiquinone + NADH + H+ => Ubiquinol + NAD+. Ubiquinone + NADH + H+ + 4 H+ <=> Ubiquinol + NAD+ + 4 H+ (R11945, EC 7.1.1.2). Catalysed by NADH-quinone oxidoreductase subunit A: nuoA (RD1_3292); NADH-quinone oxidoreductase subunit B: nuoB (RD1_3291); NADH-quinone oxidoreductase subunit C: nuoC (RD1_3290); NADH-quinone oxidoreductase subunit D: nuoD (RD1_3287); NADH-quinone oxidoreductase subunit E: nuoE (RD1_3285); NADH-quinone oxidoreductase subunit F: nuoF (RD1_3282); NADH-quinone oxidoreductase subunit G: nuoG (RD1_3278); NADH-quinone oxidoreductase subunit H: nuoH (RD1_3276); NADH-quinone oxidoreductase subunit I: nuoI (RD1_3275); NADH-quinone oxidoreductase subunit J: nuoJ (RD1_3273); NADH-quinone oxidoreductase subunit K: nuoK (RD1_3271); NADH-quinone oxidoreductase subunit L: nuoL (RD1_3270); NADH-quinone oxidoreductase subunit M: nuoM (RD1_3269); NADH-quinone oxidoreductase subunit N: nuoN (RD1_3268).
  D-Ribose 5-phosphate <=> 5-Phospho-alpha-D-ribose 1-diphosphate. ATP + D-Ribose 5-phosphate <=> AMP + 5-Phospho-alpha-D-ribose 1-diphosphate (R01049, EC 2.7.6.1). Catalysed by ribose-phosphate pyrophosphokinase: RD1_3528.
  Thiosulfate <=> Sulfate. Thiosulfate + 5 H2O + 8 Ferricytochrome c <=> 2 Sulfate + 8 Ferrocytochrome c + 10 H+ (R10151). Catalysed by L-cysteine S-thiosulfotransferase: soxA (RD1_1514); L-cysteine S-thiosulfotransferase: soxX (RD1_1511); S-sulfosulfanyl-L-cysteine sulfohydrolase: soxB (RD1_1515); sulfane dehydrogenase subunit SoxC: soxC (RD1_1516); sulfur-oxidizing protein SoxY: RD1_0884, RD1_0894, soxY (RD1_1512); sulfur-oxidizing protein SoxZ: soxZ (RD1_1513); S-disulfanyl-L-cysteine oxidoreductase SoxD: soxD (RD1_1517).
  Hydrogen sulfide <=> Sulfur. Hydrogen sulfide + 2 Ferricytochrome c <=> Sulfur + 2 Ferrocytochrome c + 2 H+ (R09499, EC 1.8.2.3). Catalysed by sulfide dehydrogenase [flavocytochrome c] flavoprotein chain: soxF (RD1_1519).
  2-Oxoadipate <=> Glutaryl-CoA. 2-Oxoadipate + CoA + NAD+ <=> Glutaryl-CoA + CO2 + NADH + H+ (R01933, EC 1.2.1.-). Catalysed by dihydrolipoyl dehydrogenase: lpdA, RD1_3670; 2-oxoglutarate dehydrogenase E2 component (dihydrolipoamide succinyltransferase): sucB.
  6-Deoxy-6-sulfo-D-fructose <=> 6-Deoxy-6-sulfo-D-fructose 1-phosphate. ATP + 6-Deoxy-6-sulfo-D-fructose <=> ADP + 6-Deoxy-6-sulfo-D-fructose 1-phosphate (R10970, EC 2.7.1.184). Catalysed by sulfofructose kinase: yihV (RD1_0745).
  Malonyl-[acyl-carrier protein] + Hexadecanoyl-[acp] <=> 3-Oxostearoyl-[acp]. Hexadecanoyl-[acp] + Malonyl-[acyl-carrier protein] <=> 3-Oxostearoyl-[acp] + Acyl-carrier protein + CO2 (R07762, EC 2.3.1.179, 2.3.1.41). Catalysed by 3-oxoacyl-[acyl-carrier-protein] synthase I: fabB; 3-oxoacyl-[acyl-carrier-protein] synthase II: fabF.
  3-Oxostearoyl-[acp] <=> (3R)-3-Hydroxyoctadecanoyl-[acyl-carrier protein]. 3-Oxostearoyl-[acp] + NADPH + H+ <=> (3R)-3-Hydroxyoctadecanoyl-[acyl-carrier protein] + NADP+ (R07763, EC 1.1.1.100). Catalysed by 3-oxoacyl-[acyl-carrier protein] reductase: linX, RD1_3039, RD1_3261, RD1_3996.
  (3R)-3-Hydroxyoctadecanoyl-[acyl-carrier protein] <=> (2E)-Octadecenoyl-[acp]. (3R)-3-Hydroxyoctadecanoyl-[acyl-carrier protein] <=> (2E)-Octadecenoyl-[acp] + H2O (R07764, EC 2.3.1.-, 4.2.1.-). Catalysed by 3-hydroxyacyl-[acyl-carrier-protein] dehydratase: fabZ.
  (2E)-Octadecenoyl-[acp] <=> Octadecanoyl-[acyl-carrier protein]. (2E)-Octadecenoyl-[acp] + NADH + H+ <=> Octadecanoyl-[acyl-carrier protein] + NAD+ (R07765, EC 1.3.1.9). Catalysed by enoyl-[acyl-carrier protein] reductase I: fabI-2, fabI.
  Retinol <=> Retinal. Retinol + NAD+ <=> Retinal + NADH + H+ (R02124, EC 1.1.1.1). Catalysed by S-(hydroxymethyl)glutathione dehydrogenase / alcohol dehydrogenase: flhA (RD1_0887), flhA (RD1_3806).
  CoA <=> Acyl-carrier protein. CoA + Apo-[acyl-carrier protein] <=> Adenosine 3',5'-bisphosphate + Acyl-carrier protein (R01625, EC 2.7.8.7). Catalysed by holo-[acyl-carrier protein] synthase: acpS (RD1_1364).
  Pantetheine 4'-phosphate <=> Dephospho-CoA. Dephospho-CoA + H2O <=> Pantetheine 4'-phosphate + AMP (R03036, EC 3.6.1.9). Catalysed by nucleoside triphosphate diphosphatase: RD1_3133.
  Acetyl-CoA <=> Malonyl-CoA. Malonyl-CoA <=> Acetyl-CoA + CO2 (R00233, EC 4.1.1.9). Catalysed by malonyl-CoA decarboxylase: mcd (RD1_1475).
  Acetoacetyl-CoA <=> Acetoacetate. Succinyl-CoA + Acetoacetate <=> Succinate + Acetoacetyl-CoA (R00410, EC 2.8.3.5). Catalysed by 3-oxoacid CoA-transferase subunit A: dxnG (RD1_2130); 3-oxoacid CoA-transferase subunit B: dxnH (RD1_2128).
  Acetoacetyl-CoA <=> (S)-3-Hydroxybutanoyl-CoA. (S)-3-Hydroxybutanoyl-CoA + NADP+ <=> Acetoacetyl-CoA + NADPH + H+ (R01976, EC 1.1.1.157). Catalysed by 3-hydroxybutyryl-CoA dehydrogenase: bhbD.
  (S)-3-Hydroxybutanoyl-CoA <=> (R)-3-Hydroxybutanoyl-CoA (R03276, EC 5.1.2.3). Catalysed by 3-hydroxyacyl-CoA dehydrogenase / enoyl-CoA hydratase / 3-hydroxybutyryl-CoA epimerase: fadJ.
  (R)-3-Hydroxybutanoyl-CoA <=> Poly-beta-hydroxybutyrate. n (R)-3-Hydroxybutanoyl-CoA <=> Poly-beta-hydroxybutyrate + n CoA (R04254, EC 2.3.1.304). Catalysed by poly[(R)-3-hydroxyalkanoate] polymerase subunit PhaC: phaC (RD1_1888).
  Poly-beta-hydroxybutyrate <=> (R)-3-((R)-3-Hydroxybutanoyloxy)butanoate. Poly-beta-hydroxybutyrate + H2O <=> Poly[(R)-3-hydroxybutanoate]x + (R)-3-((R)-3-Hydroxybutanoyloxy)butanoate (R05118, EC 3.1.1.75). Catalysed by poly(3-hydroxybutyrate) depolymerase: phaZ (RD1_1887).
  Episterol <=> 5,7,24(28)-Ergostatrienol. Episterol + 2 Ferrocytochrome b5 + Oxygen + 2 H+ <=> 5,7,24(28)-Ergostatrienol + 2 Ferricytochrome b5 + 2 H2O (R07505). Catalysed by Delta7-sterol 5-desaturase: RD1_0610.
  3-Oxopropanoate <=> beta-Alanine. beta-Alanine + 2-Oxoglutarate <=> 3-Oxopropanoate + L-Glutamate (R00908, EC 2.6.1.19). Catalysed by 4-aminobutyrate aminotransferase / (S)-3-amino-2-methylpropionate transaminase / 5-aminovalerate transaminase: gabT.
  Propanoyl-CoA <=> Propanoyl phosphate. Propanoyl-CoA + Orthophosphate <=> Propanoyl phosphate + CoA (R00921, EC 2.3.1.8). Catalysed by phosphate acetyltransferase: pta.
  Methylmalonate <=> (R)-Methylmalonyl-CoA. Methylmalonate + CoA + ATP <=> (R)-Methylmalonyl-CoA + AMP + Diphosphate (R03383, EC 6.2.1.-). Catalysed by malonyl-CoA/methylmalonyl-CoA synthetase: RD1_1474.
  Glyoxylate + L-Aspartate <=> Oxaloacetate + Glycine. Glycine + Oxaloacetate <=> Glyoxylate + L-Aspartate (R00373, EC 2.6.1.35). Catalysed by glycine---oxaloacetate transaminase: sgaA.
  L-Glutamate <=> L-Glutamine. L-Glutamine + H2O <=> L-Glutamate + Ammonia (R00256, EC 3.5.1.2, 6.3.5.5). Catalysed by glutaminase: glsA (RD1_2684); carbamoyl-phosphate synthase large subunit: carB; carbamoyl-phosphate synthase small subunit: carA; phosphoribosylformylglycinamidine synthase subunit PurQ / glutaminase: RD1_2264.
  L-Glutamate <=> D-Glutamate (R00260, EC 5.1.1.3). Catalysed by glutamate racemase: murI (RD1_3228).
  2-Oxoglutarate <=> L-Glutamate. 2 L-Glutamate + NADP+ <=> L-Glutamine + 2-Oxoglutarate + NADPH + H+ (R00114, EC 1.4.1.13). Catalysed by glutamate synthase (NADPH) large chain: gltB; glutamate synthase (NADPH) small chain: gltD.
  L-Glutamate <=> (S)-1-Pyrroline-5-carboxylate. (S)-1-Pyrroline-5-carboxylate + NAD+ + 2 H2O <=> L-Glutamate + NADH + H+ (R00707, EC 1.2.1.88). Catalysed by RHH-type transcriptional regulator, proline utilization regulon repressor / proline dehydrogenase / delta 1-pyrroline-5-carboxylate dehydrogenase: putA.
  2-Oxoglutarate <=> L-Glutamate. L-Glutamate + NAD+ + H2O <=> 2-Oxoglutarate + Ammonia + NADH + H+ (R00243, EC 1.4.1.3). Catalysed by glutamate dehydrogenase (NAD(P)+): gill.
  Glyoxylate <=> Glycolate. Glycolate + NADP+ <=> Glyoxylate + NADPH + H+ (R00465, EC 1.1.1.79). Catalysed by glyoxylate/hydroxypyruvate reductase: RD1_1204.
  (4R)-4-Hydroxy-2-oxoglutarate <=> L-erythro-4-Hydroxyglutamate. L-erythro-4-Hydroxyglutamate + 2-Oxoglutarate <=> (4R)-4-Hydroxy-2-oxoglutarate + L-Glutamate (R05052, EC 2.6.1.1). Catalysed by aspartate aminotransferase: aatA; aspartate aminotransferase: tyrB.
  L-erythro-4-Hydroxyglutamate <=> L-1-Pyrroline-3-hydroxy-5-carboxylate. L-1-Pyrroline-3-hydroxy-5-carboxylate + NAD+ + 2 H2O <=> L-erythro-4-Hydroxyglutamate + NADH + H+ (R04444, EC 1.2.1.88). Catalysed by RHH-type transcriptional regulator, proline utilization regulon repressor / proline dehydrogenase / delta 1-pyrroline-5-carboxylate dehydrogenase: putA.
  L-erythro-4-Hydroxyglutamate <=> L-1-Pyrroline-3-hydroxy-5-carboxylate. L-1-Pyrroline-3-hydroxy-5-carboxylate + NADP+ + 2 H2O <=> L-erythro-4-Hydroxyglutamate + NADPH + H+ (R04445, EC 1.2.1.88). Catalysed by RHH-type transcriptional regulator, proline utilization regulon repressor / proline dehydrogenase / delta 1-pyrroline-5-carboxylate dehydrogenase: putA.
  L-erythro-4-Hydroxyglutamate <=> L-4-Hydroxyglutamate semialdehyde. L-erythro-4-Hydroxyglutamate + NADH + H+ <=> L-4-Hydroxyglutamate semialdehyde + NAD+ + H2O (R05051, EC 1.2.1.88). Catalysed by RHH-type transcriptional regulator, proline utilization regulon repressor / proline dehydrogenase / delta 1-pyrroline-5-carboxylate dehydrogenase: putA.
  (4R)-4-Hydroxy-2-oxoglutarate <=> L-erythro-4-Hydroxyglutamate. D-Aspartate + (4R)-4-Hydroxy-2-oxoglutarate <=> Oxaloacetate + L-erythro-4-Hydroxyglutamate (R05053, EC 2.6.1.21). Catalysed by D-alanine transaminase: dat (RD1_1004).
  Glyoxylate <=> Glycolate. Glycolate + Acceptor <=> Glyoxylate + Reduced acceptor (R00476, EC 1.1.99.14). Catalysed by glycolate dehydrogenase FAD-linked subunit: glcD; glycolate dehydrogenase FAD-binding subunit: glcE; glycolate dehydrogenase iron-sulfur subunit: glcF.
  L-Serine + Glyoxylate <=> Glycine + Hydroxypyruvate. L-Serine + Pyruvate <=> Hydroxypyruvate + L-Alanine (R00585, EC 2.6.1.51). Catalysed by alanine-glyoxylate transaminase / serine-glyoxylate transaminase / serine-pyruvate transaminase: sgaA.
  Glycine <=> L-2-Amino-3-oxobutanoic acid. Acetyl-CoA + Glycine <=> CoA + L-2-Amino-3-oxobutanoic acid (R00371, EC 2.3.1.29). Catalysed by glycine C-acetyltransferase: kbl (RD1_0199).
  Glycine <=> L-Threonine. L-Threonine <=> Glycine + Acetaldehyde (R00751, EC 4.1.2.48). Catalysed by threonine aldolase: ltaE (RD1_3525).
  L-Threonine <=> L-2-Amino-3-oxobutanoic acid. L-Threonine + NAD+ <=> L-2-Amino-3-oxobutanoic acid + NADH + H+ (R01465, EC 1.1.1.103). Catalysed by threonine 3-dehydrogenase: tdh (RD1_0198).
  Ammonia <=> Hydroxylamine. Ammonia + NAD+ + H2O <=> Hydroxylamine + NADH + H+ (R00143, EC 1.7.99.1). Catalysed by nitrite reductase (NO-forming) / hydroxylamine reductase: nirS.
  L-Aspartate <=> D-Aspartate (R00491, EC 5.1.1.13). Catalysed by aspartate racemase: RD1_0818.
  Pyruvate <=> (S)-Lactate. (S)-Lactate + 2 Ferricytochrome c <=> Pyruvate + 2 Ferrocytochrome c + 2 H+ (R00196, EC 1.1.2.3). Catalysed by L-lactate dehydrogenase (cytochrome): lldD (RD1_3375), RD1_3896.
  Acetate <=> Acetyl adenylate. ATP + Acetate <=> Diphosphate + Acetyl adenylate (R00316, EC 6.2.1.1). Catalysed by acetyl-CoA synthetase: acsA.
  Acetyl adenylate <=> Acetyl-CoA. Acetyl adenylate + CoA <=> AMP + Acetyl-CoA (R00236, EC 6.2.1.1). Catalysed by acetyl-CoA synthetase: acsA.
  Acetaldehyde <=> Acetate. Acetaldehyde + NAD+ + H2O <=> Acetate + NADH + H+ (R00710, EC 1.2.1.3). Catalysed by aldehyde dehydrogenase (NAD+): ald.
  Methylphosphonate <=> alpha-D-Ribose 1-methylphosphonate 5-triphosphate. ATP + Methylphosphonate <=> alpha-D-Ribose 1-methylphosphonate 5-triphosphate + Adenine (R10185, EC 2.7.8.37). Catalysed by alpha-D-ribose 1-methylphosphonate 5-triphosphate synthase subunit PhnL: phnL (RD1_2389); alpha-D-ribose 1-methylphosphonate 5-triphosphate synthase subunit PhnI: phnI (RD1_2392); alpha-D-ribose 1-methylphosphonate 5-triphosphate synthase subunit PhnH: phnH (RD1_2393); alpha-D-ribose 1-methylphosphonate 5-triphosphate synthase subunit PhnG: phnG (RD1_2394).
  alpha-D-Ribose 1-methylphosphonate 5-triphosphate <=> alpha-D-Ribose 1-methylphosphonate 5-phosphate. alpha-D-Ribose 1-methylphosphonate 5-triphosphate + H2O <=> alpha-D-Ribose 1-methylphosphonate 5-phosphate + Diphosphate (R10186, EC 3.6.1.63). Catalysed by alpha-D-ribose 1-methylphosphonate 5-triphosphate diphosphatase: phnM (RD1_2387), RD1_3512.
  alpha-D-Ribose 1-methylphosphonate 5-phosphate <=> alpha-D-Ribose 1,2-cyclic phosphate 5-phosphate. alpha-D-Ribose 1-methylphosphonate 5-phosphate + S-Adenosyl-L-methionine + Reduced acceptor <=> alpha-D-Ribose 1,2-cyclic phosphate 5-phosphate + Methane + L-Methionine + 5'-Deoxyadenosine + Acceptor (R10204, EC 4.7.1.1). Catalysed by alpha-D-ribose 1-methylphosphonate 5-phosphate C-P lyase: RD1_2391.
  alpha-D-Ribose 1,2-cyclic phosphate 5-phosphate <=> D-Ribose 1,5-bisphosphate. alpha-D-Ribose 1,2-cyclic phosphate 5-phosphate + H2O <=> D-Ribose 1,5-bisphosphate (R10205, EC 3.1.4.55). Catalysed by phosphoribosyl 1,2-cyclic phosphate phosphodiesterase: RD1_3469.
  D-Ribose 1,5-bisphosphate <=> 5-Phospho-alpha-D-ribose 1-diphosphate. D-Ribose 1,5-bisphosphate + ATP <=> 5-Phospho-alpha-D-ribose 1-diphosphate + ADP (R06836, EC 2.7.4.23). Catalysed by ribose 1,5-bisphosphokinase: phnN (RD1_2388).
  (S)-Lactate <=> Lactoyl-CoA. Lactoyl-CoA + Propanoate <=> (S)-Lactate + Propanoyl-CoA (R01449, EC 2.8.3.1). Catalysed by propionate CoA-transferase: pct (RD1_0510).
  Pyruvate <=> (R)-Lactate. (R)-Lactate + 2 Ferricytochrome c <=> Pyruvate + 2 Ferrocytochrome c + 2 H+ (R00197, EC 1.1.2.4). Catalysed by D-lactate dehydrogenase (cytochrome): RD1_3435.
  Pyruvate <=> Acetyl-CoA. Pyruvate + CoA + NAD+ <=> Acetyl-CoA + CO2 + NADH + H+ (R00209, EC 1.2.1.104). Catalysed by pyruvate dehydrogenase E1 component subunit alpha: pdhA (RD1_3011); pyruvate dehydrogenase E1 component subunit beta: pdhB (RD1_3013); dihydrolipoyl dehydrogenase: lpdA, RD1_3670; pyruvate dehydrogenase E2 component (dihydrolipoyllysine-residue acetyltransferase): pdhC (RD1_3014).
  Pyruvate <=> (R)-Lactate. (R)-Lactate + NAD+ <=> Pyruvate + NADH + H+ (R00704, EC 1.1.1.28). Catalysed by D-lactate dehydrogenase (quinone): dld (RD1_0074).
  Pyruvate <=> L-Cysteine. L-Cysteine + H2O <=> Hydrogen sulfide + Pyruvate + Ammonia (R00782, EC 4.4.1.13). Catalysed by cysteine-S-conjugate beta-lyase: RD1_1336.
  L-Cystine <=> Thiocysteine. L-Cystine + H2O <=> Pyruvate + Ammonia + Thiocysteine (R02408, EC 4.4.1.13). Catalysed by cysteine-S-conjugate beta-lyase: RD1_1336.
  L-Cysteate <=> 3-Sulfopyruvate. L-Cysteate + 2-Oxoglutarate <=> 3-Sulfopyruvate + L-Glutamate (R02433, EC 2.6.1.1). Catalysed by aspartate aminotransferase: aatA; aspartate aminotransferase: tyrB.
  L-Cysteate <=> Pyruvate. L-Cysteate + H2O <=> Pyruvate + HSO3- + Ammonia (R07634, EC 4.4.1.25). Catalysed by L-cysteate sulfo-lyase: RD1_0819, RD1_1838.
  Pyruvate <=> D-Alanine. D-Alanine + 2-Oxoglutarate <=> Pyruvate + D-Glutamate (R01148, EC 2.6.1.21). Catalysed by D-alanine transaminase: dat.
  D-Alanine <=> D-Alanyl-D-alanine. ATP + 2 D-Alanine <=> ADP + Orthophosphate + D-Alanyl-D-alanine (R01150, EC 6.3.2.4). Catalysed by D-alanine-D-alanine ligase: ddlB (RD1_3351).
  Pyruvate <=> D-Alanine. D-Amino acid + Pyruvate <=> 2-Oxo acid + D-Alanine (R01344, EC 2.6.1.21). Catalysed by D-alanine transaminase: dat.
  Pyruvate <=> Mercaptopyruvate. Mercaptopyruvate + Thioredoxin <=> Hydrogen sulfide + Pyruvate + Thioredoxin disulfide (R03105, EC 2.8.1.2). Catalysed by thiosulfate/3-mercaptopyruvate sulfurtransferase: mst (RD1_0934).
  3-Sulfinylpyruvate <=> 3-Sulfino-L-alanine. 3-Sulfino-L-alanine + 2-Oxoglutarate <=> 3-Sulfinylpyruvate + L-Glutamate (R02619, EC 2.6.1.1). Catalysed by aspartate aminotransferase: aatA; aspartate aminotransferase: tyrB.
  L-Cysteine + [Enzyme]-cysteine <=> [Enzyme]-S-sulfanylcysteine. [Enzyme]-cysteine + L-Cysteine <=> [Enzyme]-S-sulfanylcysteine + L-Alanine (R07460, EC 2.8.1.7). Catalysed by cysteine desulfurase: nifS (RD1_0802), nifS (RD1_2698).
  Sulfoacetaldehyde <=> Acetyl phosphate. Sulfoacetaldehyde + Orthophosphate <=> Acetyl phosphate + Sulfite (R05651, EC 2.3.3.15). Catalysed by sulfoacetaldehyde acetyltransferase: xsc (RD1_0826), xsc (RD1_0977).
  Taurine <=> Sulfoacetaldehyde. Taurine + H2O + 2 Ferricytochrome c <=> Sulfoacetaldehyde + Ammonia + 2 Ferrocytochrome c + 2 H+ (R01685, EC 1.4.2.-). Catalysed by taurine dehydrogenase small subunit: tauX (RD1_0829); taurine dehydrogenase large subunit: tauD (RD1_0828).
  Taurine <=> Sulfoacetaldehyde. Taurine + Pyruvate <=> Sulfoacetaldehyde + L-Alanine (R05652, EC 2.6.1.77). Catalysed by taurine-pyruvate aminotransferase: tpa (RD1_0981).
  Pyruvate <=> (R)-Lactate. (R)-Lactate + Quinone <=> Pyruvate + Hydroquinone (R11591, EC 1.1.5.12). Catalysed by D-lactate dehydrogenase (quinone): dld.
  Mercaptopyruvate <=> L-Cysteine. L-Cysteine + 2-Oxoglutarate <=> Mercaptopyruvate + Glutamate (R00896, EC 2.6.1.1). Catalysed by aspartate aminotransferase: aatA; aspartate aminotransferase: tyrB.
  Phosphoenolpyruvate <=> Pyruvate. Nucleoside triphosphate + Pyruvate <=> NDP + Phosphoenolpyruvate (R02320, EC 2.7.1.40). Catalysed by pyruvate kinase: pyk.
  Glycine + Glyoxylate <=> D-erythro-3-Hydroxyaspartate. D-erythro-3-Hydroxyaspartate <=> Glycine + Glyoxylate (R09718, EC 4.1.3.41). Catalysed by 3-hydroxy-D-aspartate aldolase: RD1_2890.
  D-erythro-3-Hydroxyaspartate <=> Iminoaspartate. D-erythro-3-Hydroxyaspartate <=> Iminoaspartate + H2O (R13464, EC 4.2.1.184). Catalysed by (3S)-3-hydroxy-D-aspartate dehydratase: srr.
  Glyoxylate <=> Glycolate. Glycolate + NAD+ <=> Glyoxylate + NADH + H+ (R00717, EC 1.1.1.26). Catalysed by glyoxylate reductase: gyaR.
  2-Oxoglutarate <=> Succinyl-CoA. 2-Oxoglutarate + CoA + NAD+ <=> Succinyl-CoA + CO2 + NADH + H+ (R08549, EC 1.2.1.105). Catalysed by 2-oxoglutarate dehydrogenase E1 component: sucA; dihydrolipoyl dehydrogenase: lpdA, RD1_3670; 2-oxoglutarate dehydrogenase E2 component (dihydrolipoamide succinyltransferase): sucB.
  D-Glutamate <=> D-Glutamine. D-Glutamine + H2O <=> D-Glutamate + Ammonia (R01579, EC 3.5.1.2). Catalysed by glutaminase: glsA; phosphoribosylformylglycinamidine synthase subunit PurQ / glutaminase: RD1_2264.

The pathway described above: Metabolic pathways - Roseobacter denitrificans
KEGG pathway rde01100
